De Novo Triacylglycerol Biosynthesis TG(20:3(8Z,11Z,14Z)/24:0/20:4(5Z,8Z,11Z,14Z)) (PW162422)

Organism: Bos taurus
Category: Metabolic
Propagated by homology from PW036146

Description
A triglyceride (TG, triacylglycerol, TAG, or triacylglyceride) is an ester derived from glycerol and three fatty acids. Triglycerides are the main constituents of body fat in humans and other animals, as well as vegetable fat. They are also present in the blood to enable the bidirectional transference of adipose fat and blood glucose from the liver, and are a major component of human skin oils. (Wikipedia) De novo biosynthesis of triglycerides is also known as the phosphatidic acid pathway, and it is mainly associated with the liver and adipose tissue. All membrane-localized enzymes are coloured dark green in the image. First, dihydroxyacetone phosphate (or glycerone phosphate) from glycolysis is used by the cytosolic enzyme glycerol-3-phosphate dehydrogenase [NAD(+)] to synthesize sn-glycerol 3-phosphate. Second, the mitochondrial outer membrane enzyme glycerol-3-phosphate acyltransferase esterifies an acyl-group to the sn-1 position of sn-glycerol 3-phosphate to form 1-acyl-sn-glycerol 3-phosphate (lysophosphatidic acid or LPA). The next three steps are localized to the endoplasmic reticulum membrane. The enzyme 1-acyl-sn-glycerol-3-phosphate acyltransferase converts LPA into phosphatidic acid (1,2-diacyl-sn-glycerol 3-phosphate) by esterifying an acyl-group to the sn-2 position of the glycerol backbone. Next, magnesium-dependent phosphatidate phosphatase catalyzes the conversion of phosphatidic acid into diacylglycerol. Last, the enzyme diacylglycerol O-acyltransferase synthesizes triacylglycerol from diacylglycerol and a fatty acyl-CoA.

Reactions among these elements
1. Dihydroxyacetone phosphate + NADH => Glycerol 3-phosphate + NAD; catalyst: Glycerol-3-phosphate dehydrogenase [NAD(+)], cytoplasmic (GPD1)
2. Dihomo-γ-Linolenoyl-CoA + Glycerol 3-phosphate => Coenzyme A + LysoPA(20:3(8Z,11Z,14Z)/0:0); catalyst: Glycerol-3-phosphate acyltransferase (GNPAT)
3. LysoPA(20:3(8Z,11Z,14Z)/0:0) + Tetracosanoyl-CoA   => Coenzyme A + PA(20:3(8Z,11Z,14Z)/24:0); catalyst: 1-Acyl-sn-glycerol-3-phosphate acyltransferase (AGPAT1)
4. PA(20:3(8Z,11Z,14Z)/24:0) + Water => DG(20:3(8Z,11Z,14Z)/24:0/0:0) + Phosphate; catalyst: Phosphatidate phosphatase
5. DG(20:3(8Z,11Z,14Z)/24:0/0:0) + Arachidonyl-CoA => TG(20:3(8Z,11Z,14Z)/24:0/20:4(5Z,8Z,11Z,14Z)) + Coenzyme A; catalyst: Diacylglycerol O-acyltransferase

Proteins
Glycerol-3-phosphate dehydrogenase [NAD(+)], cytoplasmic (GPD1, Q5EA88)

Metabolites
Arachidonyl-CoA; Coenzyme A; DG(20:3(8Z,11Z,14Z)/24:0/0:0); Dihomo-γ-Linolenoyl-CoA; Dihydroxyacetone phosphate; Glycerol 3-phosphate; Hydrogen Ion; LysoPA(20:3(8Z,11Z,14Z)/0:0); NAD; NADH; PA(20:3(8Z,11Z,14Z)/24:0); Phosphate; Tetracosanoyl-CoA  ; TG(20:3(8Z,11Z,14Z)/24:0/20:4(5Z,8Z,11Z,14Z)); Water